output (mishakula-group/BioEMMA_article): NADH to fumarate electron transfer
Organism: an organism or community that the file does not name
7 reactions and 6 genes.

1. fumarate reductase (rxn08527_c0), EC 1.3.5.1
   Fumarate + Menaquinol 8 => Succinate + Menaquinone 8  (cytosol)
   Genes: (BJKHBEAE_01130 or BJKHBEAE_01844 or BJKHBEAE_01845 or BJKHBEAE_03643) and BJKHBEAE_01842 and BJKHBEAE_01843

2. fumarate reductase complex (i.e. FRD, involved in anaerobic respiration, repressed in aerobic respiration) (rxn09272_c0), EC 1.3.5.1
   Succinate + Ubiquinone-8 => Fumarate + Ubiquinol-8  (cytosol)
   Genes: (BJKHBEAE_01130 or BJKHBEAE_01844 or BJKHBEAE_01845 or BJKHBEAE_03643) and BJKHBEAE_01842 and BJKHBEAE_01843

3. fumarate reductase (rxn08528_c0), EC 1.3.5.1
   Fumarate + 2-Demethylmenaquinol 8 => Succinate + 2-Demethylmenaquinone 8  (cytosol)
   Genes: (BJKHBEAE_01130 or BJKHBEAE_01844 or BJKHBEAE_01845 or BJKHBEAE_03643) and BJKHBEAE_01842 and BJKHBEAE_01843

4. Succinic dehydrogenase (rxn09417_c0), EC 1.3.5.1
   Succinate + Ubiquinone-6 => Fumarate + Ubiquinol-6  (cytosol)
   Genes: (BJKHBEAE_01130 or BJKHBEAE_01844 or BJKHBEAE_01845 or BJKHBEAE_03643) and BJKHBEAE_01842 and BJKHBEAE_01843

5. fumarate reductase (rxn10619_c0), EC 1.3.5.1
   Fumarate + Menaquinol6 => Succinate + Menaquinone6  (cytosol)
   Genes: (BJKHBEAE_01130 or BJKHBEAE_01844 or BJKHBEAE_01845 or BJKHBEAE_03643) and BJKHBEAE_01842 and BJKHBEAE_01843

6. succinate dehydrogenase (menaquinol 7:0 proton) (rxn13706_c0), EC 1.3.5.1
   Fumarate [cytosol] + mql7 [extracellular space] <=> Succinate [cytosol] + Menaquinone 7 [extracellular space]
   Genes: (BJKHBEAE_01130 or BJKHBEAE_01844 or BJKHBEAE_01845 or BJKHBEAE_03643) and BJKHBEAE_01842 and BJKHBEAE_01843

7. succinate dehydrogenase (methylmenaquinol 7: 0proton) (rxn13707_c0), EC 1.3.5.1
   Fumarate [cytosol] + methymenaquinol 7 [extracellular space] => Succinate [cytosol] + methylmenaquinone 7 [extracellular space]
   Genes: (BJKHBEAE_01130 or BJKHBEAE_01844 or BJKHBEAE_01845 or BJKHBEAE_03643) and BJKHBEAE_01842 and BJKHBEAE_01843

Genes: BJKHBEAE_01130, BJKHBEAE_01844, BJKHBEAE_01845, BJKHBEAE_03643, BJKHBEAE_01842, BJKHBEAE_01843